Tetracycline biosynthesis in Ilumatobacter coccineum YM16-304
Subsystem of Path2Models BMID000000142181, a genome-scale metabolic model of Ilumatobacter coccineum YM16-304. It holds 1 reaction and 1 gene.
The model assigns no subsystems; reactions are grouped by the KEGG pathway of their KEGG reaction, so a group may be only a fragment of its pathway. Arrows are two-way because the pipeline did not curate directions.

reaction | equation | compartment | EC | gene rule | PMID
Acetyl-CoA:carbon-dioxide ligase (ADP-forming) | H(+) + malonyl-CoA(5-) + ADP + phosphate ⇌ acetyl-CoA(4-) + ATP + bicarbonate | intracellular | 6.4.1.2 | YM304_28760 | -